AGORA2 Escherichia coli MP021017 5: Tyrosine metabolism
Organism: Escherichia coli MP021017 5
18 reactions and 30 genes.

1. 3, 4-Dihydroxyphenylethyleneglycol:NAD+ Oxidoreductase (34DHOXPEGOX), EC 1.1.1.1
   3,4-Dihydroxymandelaldehyde + proton + Nicotinamide adenine dinucleotide - reduced ⇌ 3,4-Dihydroxyphenylethyleneglycol + Nicotinamide adenine dinucleotide  (cytosol)
   Genes: ECMP0210175_RS06945 or ECMP0210175_RS23835 or ECMP0210175_RS01305 or WP_032197787.1 or ECMP0210175_RS20120 or WP_001058802.1 or ECMP0210175_RS08110
   Rhea 31150; KEGG R04880; MetaNetX MNXR94833

2. 3-Hydroxyphenylacetate,NADH:oxygen oxidoreductase (3-hydroxylating) (3HPHACOX), EC 1.14.13.3
   3-Hydroxyphenylacetate + proton + Nicotinamide adenine dinucleotide - reduced + O2 → (3,4-dihydroxyphenyl)acetate + Water + Nicotinamide adenine dinucleotide  (cytosol)
   Genes: ECMP0210175_RS24445
   MetaNetX MNXR15304

3. 3,4-dihydroxyphenylacetate 2,3-dioxygenase (DHPDO), EC 1.13.11.15
   (3,4-dihydroxyphenyl)acetate + O2 → 5-Carboxymethyl-2-hydroxymuconate semialdehyde + proton  (cytosol)
   Genes: (ECMP0210175_RS24475 or WP_001412327.1) or (ECMP0210175_RS24475 or WP_001412327.1)
   MetaNetX MNXR56777

4. 4 carboxy 2 hydroxymuconate 6 semialdehyde dehydrogenase (4C2HM6SADH), EC 1.1.1.312
   5-Carboxymethyl-2-hydroxymuconate semialdehyde + Water + Nicotinamide adenine dinucleotide → 5-Carboxymethyl-2-hydroxymuconate + 2 proton + Nicotinamide adenine dinucleotide - reduced  (cytosol)
   Genes: WP_001412329.1 or ECMP0210175_RS24480
   MetaNetX MNXR56603

5. 5 carboxymethyl 2 hydroxymuconate delta isomerase (5CM2HMUDI), EC 5.3.3.10
   5-Carboxymethyl-2-hydroxymuconate ⇌ 5-Carboxy-2-oxohept-3-enedioate  (cytosol)
   Genes: WP_001684536.1 or ECMP0210175_RS24470
   MetaNetX MNXR81415

6. 5 carboxy 2 oxohept 3 enedioate decarboxylation (5C2O3EDDC), EC 4.1.1.68
   5-Carboxy-2-oxohept-3-enedioate + proton → 2-Hydroxyhepta-2-4-dienedioate + Carbon dioxide  (cytosol)
   Genes: ECMP0210175_RS24485
   MetaNetX MNXR85217

7. 2-hydroxyhepta-2,4-diene-1,7-dioate isomerase (HHDDI), EC 4.1.1.68
   2-Hydroxyhepta-2-4-dienedioate ⇌ 2-Oxohept-3-ene-1,7-dioate  (cytosol)
   Genes: ECMP0210175_RS24485 or WP_000679090.1
   MetaNetX MNXR85184

8. 2-oxo-hept-3-ene-1,7-dioate hydratase (OHEDH), EC 4.2.1.-
   2-Oxohept-3-ene-1,7-dioate + Water → 2,4-Dihydroxyhept-2-enedioate  (cytosol)
   Genes: WP_001688230.1 or ECMP0210175_RS24465
   MetaNetX MNXR83522

9. 2,4-dihydroxyhept-2-ene-1,7-dioic acid aldolase (DHEDAA), EC 4.1.2.52
   2,4-Dihydroxyhept-2-enedioate → Pyruvate + Succinic semialdehyde  (cytosol)
   Genes: ECMP0210175_RS24460
   MetaNetX MNXR59271

10. Arogenate dehydrogenase (NAD+) (L_AROND), EC 1.3.1.43
   L-Arogenate + Nicotinamide adenine dinucleotide ⇌ Carbon dioxide + Nicotinamide adenine dinucleotide - reduced + L-tyrosine  (cytosol)
   Genes: 1116061.3.2904_10_23.peg
   MetaNetX MNXR7251

11. 2-iminoacetate synthase (2IMZS)
   S-Adenosyl-L-methionine + Nicotinamide adenine dinucleotide phosphate - reduced + L-tyrosine ⇌ 5-Deoxyadenosine + proton + Iminoglycine + L-methionine + Nicotinamide adenine dinucleotide phosphate + p-Cresol  (cytosol)
   Genes: 1116061.3.4479.peg

12. Tyrosine Transaminase (TYRTA), EC 2.6.1.1, 2.6.1.5, 2.6.1.57, 2.6.1.9
   2-Oxoglutarate + L-tyrosine ⇌ 3-(4-hydroxyphenyl)pyruvate + L-glutamate  (cytosol)
   Genes: 1116061.3.2310_20.peg or 1116061.3.4552_16.peg or 1116061.3.4884_21.peg or 1116061.3.4885_21.peg or 1116061.3.991_21.peg
   KEGG R00734; MetaNetX MNXR105000

13. 4-Hydroxyphenylpyruvate:Oxygen Oxidoreductase (34HPPOR), EC 1.13.11.27
   3-(4-hydroxyphenyl)pyruvate + O2 → Carbon dioxide + homogentisate  (cytosol)
   Genes: ECMP0210175_RS23545 or ECMP0210175_RS23545
   Rhea 16192; KEGG R02521; MetaNetX MNXR94843

14. 4-Hydroxyphenylpyruvate:oxygen oxidoreductase (decarboxylating) (34HPPORdc)
   2 3-(4-hydroxyphenyl)pyruvate + O2 → 2 4-hydroxyphenylacetate + 2 Carbon dioxide  (cytosol)
   Genes: WP_000815362.1

15. 4-hydroxyphenylacetate,nadh[c]:oxygen oxidoreductase (3-hydroxylating) (4HP34DHPD), EC 1.14.13.3
   4-hydroxyphenylacetate + proton + Nicotinamide adenine dinucleotide - reduced + O2 → (3,4-dihydroxyphenyl)acetate + Water + Nicotinamide adenine dinucleotide  (cytosol)
   Genes: ECMP0210175_RS24445
   MetaNetX MNXR72011

16. 3-Maleylpyruvate cis-trans-isomerase (MPTI)
   Maleylpyruvate ⇌ 3-Fumarylpyruvate  (cytosol)
   Genes: WP_000861334.1

17. prephenate dehydrogenase (PPND), EC 1.3.1.12
   Nicotinamide adenine dinucleotide + Prephenate → 3-(4-hydroxyphenyl)pyruvate + Carbon dioxide + Nicotinamide adenine dinucleotide - reduced  (cytosol)
   Genes: 1116061.3.2904_10_23.peg
   MetaNetX MNXR4402

18. PrephenateNADP+ oxidoreductase(decarboxylating) (PPND2), EC 1.3.1.13
   Nicotinamide adenine dinucleotide phosphate + Prephenate → 3-(4-hydroxyphenyl)pyruvate + Carbon dioxide + Nicotinamide adenine dinucleotide phosphate - reduced  (cytosol)
   Genes: ECMP0210175_RS14605
   MetaNetX MNXR4403